1328.24 (emmamglass/PATHGENN): Sphingolipid metabolism
Organism: Streptococcus anginosus
3 reactions and 3 genes.
The model file names no subsystems; reactions are grouped by the subsystem or pathway that their identifiers have in BiGG, VMH, KEGG or MetaCyc, so a group may be only a fragment of its pathway.
Gene identifiers with a prefix, such as vir:X953_15095, appear to be sequence matches in KEGG and can belong to other species.

1. Sulfatide sulfohydrolase, EC 3.1.6.1, 3.1.6.8
   Sulfatide + H2O <=> Sulfate + Cerebroside + H+  (cytosol)
   Genes: vir:X953_15095

2. R06099, EC 3.2.1.23
   LacCer + H2O <=> alpha-D-Galactose + Glucocerebroside  (cytosol)
   Genes: fpal:HYN49_04050

3. Sphinganine Nadp 3 Oxidoreductase, EC 1.1.1.102
   Sphinganine + NADP <=> 3-Dehydrosphinganine + NADPH + H+  (cytosol)
   Genes: lfs:HFV01_11640

Genes: vir:X953_15095, fpal:HYN49_04050, lfs:HFV01_11640